De Novo Triacylglycerol Biosynthesis TG(14:0/18:3(6Z,9Z,12Z)/22:4(7Z,10Z,13Z,16Z)) (SMP0064140, PW065150)

Organism: Mus musculus
Category: Metabolite Pathway / Metabolic
Propagated by homology from SMP0016645

Steps
1. NADH + Dihydroxyacetone phosphate + Hydrogen Ion => NAD + Glycerol 3-phosphate; catalysed by Glycerol-3-phosphate dehydrogenase [NAD(+)], cytoplasmic (Gpd1)
2. Tetradecanoyl-CoA + Glycerol 3-phosphate => Coenzyme A + LPA(14:0/0:0); catalysed by Glycerol-3-phosphate acyltransferase 1, mitochondrial (Gpam)
3. Transport: LPA(14:0/0:0) [Mitochondrial Outer Membrane] => LPA(14:0/0:0) [Endoplasmic Reticulum Membrane]
4. LPA(14:0/0:0) + gamma-Linolenoyl-CoA => Coenzyme A + PA(14:0/18:3(6Z,9Z,12Z)); catalysed by 1-acyl-sn-glycerol-3-phosphate acyltransferase beta (Agpat2)
5. Water + PA(14:0/18:3(6Z,9Z,12Z)) => DG(14:0/18:3(6Z,9Z,12Z)/0:0) + Phosphate; catalysed by Phosphatidate phosphatase LPIN1 (Lpin1)
6. DG(14:0/18:3(6Z,9Z,12Z)/0:0) + Adrenoyl-CoA => Coenzyme A + TG(14:0/18:3(6Z,9Z,12Z)/22:4(7Z,10Z,13Z,16Z)); catalysed by Diacylglycerol O-acyltransferase 1 (Dgat1)

Linked pathways
Glycolysis via Dihydroxyacetone phosphate

Proteins
Diacylglycerol O-acyltransferase 1 (Dgat1, Q9Z2A7); Glycerol-3-phosphate acyltransferase 1, mitochondrial (Gpam, Q61586); Phosphatidate phosphatase LPIN1 (Lpin1, Q91ZP3); 1-acyl-sn-glycerol-3-phosphate acyltransferase beta (Agpat2, Q8K3K7); Glycerol-3-phosphate dehydrogenase [NAD(+)], cytoplasmic (Gpd1, P13707)

Metabolites
Adrenoyl-CoA; Coenzyme A; DG(14:0/18:3(6Z,9Z,12Z)/0:0); Dihydroxyacetone phosphate; Glycerol 3-phosphate; Hydrogen Ion; LPA(14:0/0:0); NAD; NADH; PA(14:0/18:3(6Z,9Z,12Z)); Phosphate; TG(14:0/18:3(6Z,9Z,12Z)/22:4(7Z,10Z,13Z,16Z)); Tetradecanoyl-CoA; Water; gamma-Linolenoyl-CoA

Description
A triglyceride (TG, triacylglycerol, TAG, or triacylglyceride) is an ester derived from glycerol and three fatty acids. Triglycerides are the main constituents of body fat in humans and other animals, as well as vegetable fat. They are also present in the blood to enable the bidirectional transference of adipose fat and blood glucose from the liver, and are a major component of human skin oils (Wikipedia). De novo biosynthesis of triglycerides is also known as the phosphatidic acid pathway, and it is mainly associated with the liver and adipose tissue. All membrane-localized enzymes are coloured dark green in the image. First, dihydroxyacetone phosphate (or glycerone phosphate) from glycolysis is used by the cytosolic enzyme glycerol-3-phosphate dehydrogenase [NAD(+)] to synthesize sn-glycerol 3-phosphate. Second, the mitochondrial outer membrane enzyme glycerol-3-phosphate acyltransferase esterifies an acyl-group to the sn-1 position of sn-glycerol 3-phosphate to form 1-acyl-sn-glycerol 3-phosphate (lysophosphatidic acid or LPA). The next three steps are localized to the endoplasmic reticulum membrane. The enzyme 1-acyl-sn-glycerol-3-phosphate acyltransferase converts LPA into phosphatidic acid (1,2-diacyl-sn-glycerol 3-phosphate) by esterifying an acyl-group to the sn-2 position of the glycerol backbone. Next, magnesium-dependent phosphatidate phosphatase catalyzes the conversion of phosphatidic acid into diacylglycerol. Last, the enzyme diacylglycerol O-acyltransferase synthesizes triacylglycerol from diacylglycerol and a fatty acyl-CoA.

References
PMID 8944226, PMID 3027100, PMID 3755721, PMID 3015943, PMID 11792863, PMID 11138012, PMID 16141072